One subsystem of Acinetobacter sp. ADP1 SEED model (ModelSEED/ProjectNotebooks), a genome-scale metabolic model of Acinetobacter baylyi ADP1: 4 reactions and 3 genes.

1. Acetyl-CoA:D-glucosamine-1-phosphate N-acetyltransferase, EC 2.3.1.157
   Acetyl-CoA + D-Glucosamine1-phosphate => CoA + H+ + N-Acetyl-D-glucosamine1-phosphate  (cytosol)
   Genes: peg.3231

2. UTP:N-acetyl-alpha-D-glucosamine-1-phosphate uridylyltransferase, EC 2.7.7.23
   UTP + N-Acetyl-D-glucosamine1-phosphate <=> PPi + UDP-N-acetylglucosamine  (cytosol)
   Genes: peg.3231

3. UDP-N-acetyl-D-glucosamine 2-epimerase, EC 5.1.3.14
   UDP-N-acetylglucosamine <=> UDP-N-acetyl-D-mannosamine  (cytosol)
   Genes: peg.140

4. D-Glucosamine 1-phosphate 1,6-phosphomutase, EC 5.4.2.10
   D-Glucosamine1-phosphate <=> D-Glucosamine phosphate  (cytosol)
   Genes: peg.3163

Subsystem: Sialic Acid Metabolism